De Novo Triacylglycerol Biosynthesis TG(19:0/i-21:0/i-14:0) (SMP0033533, PW034435)

Organism: Homo sapiens
Category: Metabolite Pathway / Metabolic

Reactions
1. NADH + Dihydroxyacetone phosphate + Hydrogen Ion => NAD + Glycerol 3-phosphate; enzyme: Glycerol-3-phosphate dehydrogenase [NAD(+)], cytoplasmic (GPD1)
2. Nonadecanoyl-CoA + Glycerol 3-phosphate => Coenzyme A + LPA(19:0/0:0); enzyme: Glycerol-3-phosphate acyltransferase 1, mitochondrial (GPAM)
3. Isoheneicosanoyl-CoA + LPA(19:0/0:0) => Coenzyme A + PA(19:0/i-21:0); enzyme: 1-acyl-sn-glycerol-3-phosphate acyltransferase alpha (AGPAT1)
4. Water + PA(19:0/i-21:0) => DG(19:0/i-21:0/0:0) + Phosphate; enzyme: Phosphatidate phosphatase LPIN1 (LPIN1)
5. DG(19:0/i-21:0/0:0) + Isotetradecanoyl-CoA => Coenzyme A + TG(19:0/i-21:0/i-14:0); enzyme: Diacylglycerol O-acyltransferase 1 (DGAT1)

Linked pathways
Glycolysis via Dihydroxyacetone phosphate

Proteins
Glycerol-3-phosphate acyltransferase 1, mitochondrial (GPAM, Q9HCL2); Glycerol-3-phosphate dehydrogenase [NAD(+)], cytoplasmic (GPD1, P21695); 1-acyl-sn-glycerol-3-phosphate acyltransferase alpha (AGPAT1, Q99943); Diacylglycerol O-acyltransferase 1 (DGAT1, O75907); Phosphatidate phosphatase LPIN1 (LPIN1, Q14693)

Metabolites
Coenzyme A; DG(19:0/i-21:0/0:0); Dihydroxyacetone phosphate; Glycerol 3-phosphate; Hydrogen Ion; Isoheneicosanoyl-CoA; Isotetradecanoyl-CoA; LPA(19:0/0:0); NAD; NADH; Nonadecanoyl-CoA; PA(19:0/i-21:0); Phosphate; TG(19:0/i-21:0/i-14:0); Water

Description
A triglyceride (TG, triacylglycerol, TAG, or triacylglyceride) is an ester derived from glycerol and three fatty acids. Triglycerides are the main constituents of body fat in humans and other animals, as well as vegetable fat. They are also present in the blood to enable the bidirectional transference of adipose fat and blood glucose from the liver, and are a major component of human skin oils. (Wikipedia) De novo biosynthesis of triglycerides is also known as the phosphatidic acid pathway, and it is mainly associated with the liver and adipose tissue. All membrane-localized enzymes are coloured dark green in the image. First, dihydroxyacetone phosphate (or glycerone phosphate) from glycolysis is used by the cytosolic enzyme glycerol-3-phosphate dehydrogenase [NAD(+)] to synthesize sn-glycerol 3-phosphate. Second, the mitochondrial outer membrane enzyme glycerol-3-phosphate acyltransferase esterifies an acyl-group to the sn-1 position of sn-glycerol 3-phosphate to form 1-acyl-sn-glycerol 3-phosphate (lysophosphatidic acid or LPA). The next three steps are localized to the endoplasmic reticulum membrane. The enzyme 1-acyl-sn-glycerol-3-phosphate acyltransferase converts LPA into phosphatidic acid (1,2-diacyl-sn-glycerol 3-phosphate) by esterifying an acyl-group to the sn-2 position of the glycerol backbone. Next, magnesium-dependent phosphatidate phosphatase catalyzes the conversion of phosphatidic acid into diacylglycerol. Last, the enzyme diacylglycerol O-acyltransferase synthesizes triacylglycerol from diacylglycerol and a fatty acyl-CoA.

References
PMID 18238778, PMID 21873652, PMID 16214399, PMID 8944226, PMID 24549054, PMID 7772607, PMID 14702039, PMID 17974005